De Novo Triacylglycerol Biosynthesis TG(8:0/8:0/13:0) (SMP0108539, PW109581)

Organism: Bos taurus
Category: Metabolic
Propagated by homology from PW027789

Summary
A triglyceride (TG, triacylglycerol, TAG, or triacylglyceride) is an ester derived from glycerol and three fatty acids. Triglycerides are the main constituents of body fat in humans and other animals, as well as vegetable fat. They are also present in the blood to enable the bidirectional transference of adipose fat and blood glucose from the liver, and are a major component of human skin oils (Wikipedia). De novo biosynthesis of triglycerides is also known as the phosphatidic acid pathway, and it is mainly associated with the liver and adipose tissue. All membrane-localized enzymes are coloured dark green in the image. First, dihydroxyacetone phosphate (or glycerone phosphate) from glycolysis is used by the cytosolic enzyme glycerol-3-phosphate dehydrogenase [NAD(+)] to synthesize sn-glycerol 3-phosphate. Second, the mitochondrial outer membrane enzyme glycerol-3-phosphate acyltransferase esterifies an acyl-group to the sn-1 position of sn-glycerol 3-phosphate to form 1-acyl-sn-glycerol 3-phosphate (lysophosphatidic acid or LPA). The next three steps are localized to the endoplasmic reticulum membrane. The enzyme 1-acyl-sn-glycerol-3-phosphate acyltransferase converts LPA into phosphatidic acid (1,2-diacyl-sn-glycerol 3-phosphate) by esterifying an acyl-group to the sn-2 position of the glycerol backbone. Next, magnesium-dependent phosphatidate phosphatase catalyzes the conversion of phosphatidic acid into diacylglycerol. Last, the enzyme diacylglycerol O-acyltransferase synthesizes triacylglycerol from diacylglycerol and a fatty acyl-CoA.

Reactions
1. NADH + Dihydroxyacetone phosphate + Hydrogen Ion => NAD + Glycerol 3-phosphate; catalysed by Glycerol-3-phosphate dehydrogenase [NAD(+)], cytoplasmic (GPD1)
2. Octanoyl-CoA + Glycerol 3-phosphate => Coenzyme A + LPA(8:0/0:0); catalysed by Dihydroxyacetone phosphate acyltransferase (GNPAT)
3. Transport: LPA(8:0/0:0) [Mitochondrial Outer Membrane] => LPA(8:0/0:0) [Endoplasmic Reticulum Membrane]
4. LPA(8:0/0:0) + Octanoyl-CoA => Coenzyme A + PA(8:0/8:0); catalysed by 1-acyl-sn-glycerol-3-phosphate acyltransferase alpha (AGPAT1)
5. PA(8:0/8:0) + Water => DG(8:0/8:0/0:0) + Phosphate; catalysed by Lipin 1 (LPIN1)
6. DG(8:0/8:0/0:0) + Tridecanoyl-CoA => Coenzyme A + TG(8:0/8:0/13:0); catalysed by Diacylglycerol O-acyltransferase 1 (DGAT1)

Linked pathways
Glycolysis via Dihydroxyacetone phosphate

Proteins
Glycerol-3-phosphate dehydrogenase [NAD(+)], cytoplasmic (GPD1, Q5EA88); Dihydroxyacetone phosphate acyltransferase (GNPAT, A4IF87); Lipin 1 (LPIN1, E1BPE8); Diacylglycerol O-acyltransferase 1 (DGAT1, Q8MK44); 1-acyl-sn-glycerol-3-phosphate acyltransferase alpha (AGPAT1, Q95JH2)

Metabolites
Coenzyme A; DG(8:0/8:0/0:0); Dihydroxyacetone phosphate; Glycerol 3-phosphate; Hydrogen Ion; LPA(8:0/0:0); NAD; NADH; Octanoyl-CoA; PA(8:0/8:0); Phosphate; TG(8:0/8:0/13:0); Tridecanoyl-CoA; Water

References
PMID 8944226